One subsystem of Cecum.out.p_ctg.gfa.seq.fa.len.linear.fa.bin.852 (ParkinsonLab/ChickenGIT_modeling), a genome-scale metabolic model of an organism or community that the file does not name: 41 reactions and 2 genes.

1. Succinyl-CoA:acetyl-CoA C-acyltransferase, EC 2.3.1.9, 2.3.1.16
   CoA + 3-Oxoadipyl-CoA -> Acetyl-CoA + Succinyl-CoA  (cytosol)

2. acetyl-CoA:propanoyl-CoA 2-C-acetyltransferase, EC 2.3.1.9, 2.3.1.16
   Acetyl-CoA + Propionyl-CoA <-> CoA + 2-Methylacetoacetyl-CoA  (cytosol)

3. butanoyl-CoA:acetyl-CoA C-butanoyltransferase, EC 2.3.1.9, 2.3.1.16
   Acetyl-CoA + Butyryl-CoA <-> CoA + 3-Oxohexanoyl-CoA  (cytosol)

4. (S)-Hydroxyhexanoyl-CoA:NAD+ oxidoreductase, EC 1.1.1.35
   NAD + (S)-Hydroxyhexanoyl-CoA <-> H+ + NADH + 3-Oxohexanoyl-CoA  (cytosol)
   Genes: sequence_3_73706_74539

5. Octanoyl-CoA:acetyl-CoA C-acyltransferase, EC 2.3.1.9, 2.3.1.16
   Acetyl-CoA + Octanoyl-CoA <-> CoA + 3-Oxodecanoyl-CoA  (cytosol)

6. (S)-Hydroxydecanoyl-CoA:NAD+ oxidoreductase, EC 1.1.1.35
   NAD + (S)-Hydroxydecanoyl-CoA <-> H+ + NADH + 3-Oxodecanoyl-CoA  (cytosol)
   Genes: sequence_3_73706_74539

7. myristoyl-CoA:acetylCoA C-myristoyltransferase, EC 2.3.1.9, 2.3.1.16
   Acetyl-CoA + Myristoyl-CoA <-> CoA + 3-Oxopalmitoyl-CoA  (cytosol)

8. (S)-3-Hydroxyhexadecanoyl-CoA:NAD+ oxidoreductase, EC 1.1.1.35
   NAD + (S)-3-Hydroxyhexadecanoyl-CoA <-> H+ + NADH + 3-Oxopalmitoyl-CoA  (cytosol)
   Genes: sequence_3_73706_74539

9. Decanoyl-CoA:acetyl-CoA C-acyltransferase, EC 2.3.1.9, 2.3.1.16
   Acetyl-CoA + Decanoyl-CoA <-> CoA + 3-Oxododecanoyl-CoA  (cytosol)

10. (S)-3-Hydroxydodecanoyl-CoA:NAD+ oxidoreductase, EC 1.1.1.35
   NAD + (S)-3-Hydroxydodecanoyl-CoA <-> H+ + NADH + 3-Oxododecanoyl-CoA  (cytosol)
   Genes: sequence_3_73706_74539

11. Hexanoyl-CoA:acetyl-CoA C-acyltransferase, EC 2.3.1.9, 2.3.1.16
   Acetyl-CoA + Hexanoyl-CoA <-> CoA + 3-Oxooctanoyl-CoA  (cytosol)

12. (S)-Hydroxyoctanoyl-CoA:NAD+ oxidoreductase, EC 1.1.1.35
   NAD + (S)-Hydroxyoctanoyl-CoA <-> H+ + NADH + 3-Oxooctanoyl-CoA  (cytosol)
   Genes: sequence_3_73706_74539

13. rxn03796, EC 2.3.1.9, 2.3.1.16
   CoA + Benzoyl acetyl-CoA <-> H+ + Acetyl-CoA + Benzoyl-CoA  (cytosol)

14. Acyl-CoA:acetyl-CoA C-acyltransferase, EC 2.3.1.9, 2.3.1.16
   Acetyl-CoA + Acyl-CoA <-> CoA + 3-Oxoacyl-CoA  (cytosol)

15. (3S)-3-Hydroxyacyl-CoA:NAD+ oxidoreductase, EC 1.1.1.35
   NAD + (S)-3-Hydroxyacyl-CoA <-> H+ + NADH + 3-Oxoacyl-CoA  (cytosol)
   Genes: sequence_3_73706_74539

16. Lauroyl-CoA:acetyl-CoA C-acyltransferase, EC 2.3.1.9, 2.3.1.16
   Acetyl-CoA + Lauroyl-CoA <-> CoA + 3-Oxotetradecanoyl-CoA  (cytosol)

17. (S)-3-Hydroxytetradecanoyl-CoA:NAD+ oxidoreductase, EC 1.1.1.35
   H+ + NADH + 3-Oxotetradecanoyl-CoA -> NAD + (S)-3-Hydroxytetradecanoyl-CoA  (cytosol)
   Genes: sequence_3_73706_74539

18. rxn07681, EC 2.3.1.9, 2.3.1.16
   Acetyl-CoA + OPC6-CoA <-> CoA + 3-Oxo-OPC8-CoA  (cytosol)

19. rxn07680, EC 1.1.1.35
   NAD + 3-Hydroxy-OPC8-CoA <-> H+ + NADH + 3-Oxo-OPC8-CoA  (cytosol)
   Genes: sequence_3_73706_74539

20. rxn07685, EC 2.3.1.9, 2.3.1.16
   Acetyl-CoA + OPC4-CoA <-> CoA + 3-Oxo-OPC6-CoA  (cytosol)

21. rxn07684, EC 1.1.1.35
   NAD + 3-Hydroxy-OPC6-CoA <-> H+ + NADH + 3-Oxo-OPC6-CoA  (cytosol)
   Genes: sequence_3_73706_74539

22. rxn07689, EC 2.3.1.9, 2.3.1.16
   Acetyl-CoA + (+)-7-Isojasmonic acid CoA <-> CoA + 3-Oxo-OPC4-CoA  (cytosol)

23. rxn07688, EC 1.1.1.35
   NAD + 3-Hydroxy-OPC4-CoA <-> H+ + NADH + 3-Oxo-OPC4-CoA  (cytosol)
   Genes: sequence_3_73706_74539

24. rxn07727, EC 2.3.1.9, 2.3.1.16
   Acetyl-CoA + (4Z,7Z,10Z,13Z,16Z,19Z)-Docosahexaenoyl-CoA <-> CoA + (6Z,9Z,12Z,15Z,18Z,21Z)-3-Oxotetracosahexa-6,9,12,15,18,21-enoyl-CoA  (cytosol)

25. rxn07743, EC 2.3.1.9, 2.3.1.16
   Acetyl-CoA + (4Z,7Z,10Z,13Z,16Z)-Docosapentaenoyl-CoA <-> CoA + (6Z,9Z,12Z,15Z,18Z)-3-Oxotetracosapenta-6,9,12,15,18-enoyl-CoA  (cytosol)

26. 7-methyl-3-oxo-6-octenoyl-CoA:acetyl-CoA C-acyltransferase, EC 2.3.1.9, 2.3.1.16
   CoA + 7-Methyl-3-oxo-6-octenoyl-CoA <-> Acetyl-CoA + 5-Methylhex-4-enoyl-CoA  (cytosol)

27. 3-methylcrotonyl-CoA:acetyl-CoA C-acyltransferase, EC 2.3.1.9, 2.3.1.16
   CoA + 5-Methyl-3-oxo-4-hexenoyl-CoA <-> H+ + Acetyl-CoA + Dimethylacryloyl-CoA  (cytosol)

28. (S)-3-Hydroxybutanoyl-CoA:NAD+ oxidoreductase, EC 1.1.1.35
   NAD + (S)-3-Hydroxybutyryl-CoA <-> H+ + NADH + Acetoacetyl-CoA  (cytosol)
   Genes: sequence_3_73706_74539

29. 3alpha,7alpha,24-trihydroxy-5beta-cholestanoyl-CoA:NAD+ oxidoreductase, EC 1.1.1.35
   NAD + 3alpha,7alpha,24-Trihydroxy-5beta-cholestanoyl-CoA <-> H+ + NADH + 3alpha,7alpha-Dihydroxy-5beta-24-oxocholestanoyl-CoA  (cytosol)
   Genes: sequence_3_73706_74539

30. acetyl-CoA C-acyltransferase, putative / 3-ketoacyl-CoA thiolase, putative, EC 2.3.1.9, 2.3.1.16
   CoA + 3alpha,7alpha-Dihydroxy-5beta-24-oxocholestanoyl-CoA -> Propionyl-CoA + Chenodeoxyglycocholoyl-CoA  (cytosol)

31. 3alpha,7alpha,12alpha-trihydroxy-5beta-cholanoyl-CoA:propanoyl-CoA C-acyltransferase, EC 2.3.1.176, 2.3.1.154
   Propionyl-CoA + Choloyl-CoA <-> CoA + 3alpha,7alpha,12alpha-Trihydroxy-5beta-24-oxocholestanoyl-CoA  (cytosol)
   Genes: sequence_3_71256_72440

32. 3alpha,7alpha,12alpha,24-tetrahydroxy-5beta-cholestanoyl-CoA:NAD+ oxidoreductase, EC 1.1.1.35
   NAD + 3alpha,7alpha,12alpha,24-Tetrahydroxy-5beta-cholestanoyl-CoA <-> H+ + NADH + 3alpha,7alpha,12alpha-Trihydroxy-5beta-24-oxocholestanoyl-CoA  (cytosol)
   Genes: sequence_3_73706_74539

33. 3alpha,7alpha,12alpha,24-tetrahydroxy-5beta-cholestanoyl-CoA:NAD+ oxidoreductase, EC 1.1.1.35
   NAD + (24R,25R)-3alpha,7alpha,12alpha,24-Tetrahydroxy-5beta-cholestan-26- oyl-CoA <-> H+ + NADH + 3alpha,7alpha,12alpha-Trihydroxy-5beta-24-oxocholestanoyl-CoA  (cytosol)
   Genes: sequence_3_73706_74539

34. 4,8,12-Trimethyltridecanoyl-CoA:propanoyl-CoA C2-4,8,12-trimethyltridecanoyltransferase, EC 2.3.1.176, 2.3.1.154
   Propionyl-CoA + 4,8,12-Trimethyltridecanoyl-CoA <-> CoA + 3-Oxopristanoyl-CoA  (cytosol)
   Genes: sequence_3_71256_72440

35. Propanoyl-CoA:acetyl-CoA C-acyltransferase, EC 2.3.1.176, 2.3.1.154
   Propionyl-CoA + Chenodeoxycholoyl-CoA <-> CoA + 3alpha,7alpha-Dihydroxy-5beta-24-oxocholestanoyl-CoA  (cytosol)
   Genes: sequence_3_71256_72440

36. (3S)-3-Hydroxyacyl-CoA:NAD+ oxidoreductase, EC 1.1.1.35
   NAD + (Hydroxymethylphenyl)succinyl-CoA <-> H+ + NADH + Benzoylsuccinyl-CoA  (cytosol)
   Genes: sequence_3_73706_74539

37. (S)-3-hydroxyacyl-CoA:NAD+ oxidoreductase, EC 1.1.1.35
   H+ + NADH + 3-Oxoadipyl-CoA -> NAD + (3S)-3-Hydroxyadipyl-CoA  (cytosol)
   Genes: sequence_3_73706_74539

38. 3-hydroxy-5-methylhex-4-enoyl-CoA:NAD+ oxidoreductase, EC 1.1.1.35
   NAD + 3-Hydroxy-5-methylhex-4-enoyl-CoA <-> H+ + NADH + 5-Methyl-3-oxo-4-hexenoyl-CoA  (cytosol)
   Genes: sequence_3_73706_74539

39. 3-hydroxyacyl-CoA dehydrogenase (3-oxooctadecanoyl-CoA), EC 1.1.1.35
   NAD + (S)-3-Hydroxyoctadecanoyl-CoA -> H+ + NADH + 3-Oxostearoyl-CoA  (cytosol)
   Genes: sequence_3_73706_74539

40. 3-ketoacyl-CoA thiolase, EC 2.3.1.9, 2.3.1.16
   CoA + 3-Oxostearoyl-CoA -> H+ + Acetyl-CoA + Palmitoyl-CoA  (cytosol)

41. 3-Hydroxy-2-methylpropanoate:NAD+ oxidoreductase, EC 1.1.1.35
   NAD + (2R)-3-hydroxy-2-methylpropanoate <-> H+ + NADH + (2S)-2-methyl-3-oxopropanoate  (cytosol)
   Genes: sequence_3_73706_74539

Subsystem: cholesterol degradation to androstenedione I (cholesterol oxidase)